Lactobacillus rhamnosus strain Lr140 (Tjmoutinho/Lactobacillus): Cysteine and methionine metabolism
Organism: Lacticaseibacillus rhamnosus
9 reactions and 16 genes.
The model file names no subsystems; reactions are grouped by the subsystem or pathway that their identifiers have in BiGG, VMH, KEGG or MetaCyc, so a group may be only a fragment of its pathway.

1. Methylthioadenosine methylthioribohydrolase, EC 3.2.2.16, 3.2.2.9
   H2O + 5-Methylthioadenosine ⇌ Adenine + 5-Methylthio-D-ribose  (cytosol)
   Genes: 47715__SBML_DOT\SBML_DOT__peg_._2044 and 47715__SBML_DOT\SBML_DOT__peg_._2044

2. S-Adenosyl-L-homocysteine homocysteinylribohydrolase, EC 3.2.2.9
   H2O + S-Adenosyl-homocysteine ⇌ Adenine + S-Ribosylhomocysteine  (cytosol)
   Genes: 47715__SBML_DOT\SBML_DOT__peg_._2044 and 47715__SBML_DOT\SBML_DOT__peg_._2044

3. 5-Methyltetrahydropteroyltri-L-glutamate:L-homocysteine S-methyltransferase, EC 2.1.1.14
   Homocysteine + 5-Methyltetrahydropteroyltri-L-glutamate ⇌ L-Methionine + Tetrahydropteroyltri-L-glutamate  (cytosol)
   Genes: 47715__SBML_DOT\SBML_DOT__peg_._1164 or 47715__SBML_DOT\SBML_DOT__peg_._2749

4. ATP:L-methionine S-adenosyltransferase, EC 2.5.1.6
   H2O + ATP + L-Methionine → Phosphate + PPi + S-Adenosyl-L-methionine + H+  (cytosol)
   Genes: 47715__SBML_DOT\SBML_DOT__peg_._1796 or 47715__SBML_DOT\SBML_DOT__peg_._2036

5. 2-keto-4-methylthiobutyrate transamination, EC 2.6.1.5, 2.6.1.57
   L-Glutamate + 4-methylthio 2-oxobutyrate ⇌ 2-Oxoglutarate + L-Methionine  (cytosol)
   Genes: 47715__SBML_DOT\SBML_DOT__peg_._2864

6. 3-Mercaptolactate:NAD+ oxidoreductase, EC 1.1.1.27
   NAD + 3-Mercaptolactate ⇌ NADH + H+ + Mercaptopyruvate  (cytosol)
   Genes: 47715__SBML_DOT\SBML_DOT__peg_._1768 or 47715__SBML_DOT\SBML_DOT__peg_._2245 or 47715__SBML_DOT\SBML_DOT__peg_._2554 or 47715__SBML_DOT\SBML_DOT__peg_._3281 or 47715__SBML_DOT\SBML_DOT__peg_._568

7. Succinyl-CoA:L-homoserine O-succinyltransferase, EC 2.3.1.46
   Succinyl-CoA + L-Homoserine → CoA + O-Succinyl-L-homoserine  (cytosol)
   Genes: 47715__SBML_DOT\SBML_DOT__peg_._246

8. O3-acetyl-L-serine:hydrogen-sulfide 2-amino-2-carboxyethyltransferase, EC 2.5.1.47, 2.5.1.65
   H2S + O-Acetyl-L-serine → Acetate + L-Cysteine  (cytosol)
   Genes: 47715__SBML_DOT\SBML_DOT__peg_._2945

9. L-Cysteine hydrogen-sulfide-lyase (deaminating; pyruvate-forming), EC 4.1.99.1, 4.4.1.1, 4.4.1.28
   H2O + L-Cysteine → NH3 + Pyruvate + H+ + H2S  (cytosol)
   Genes: 47715__SBML_DOT\SBML_DOT__peg_._2940 or (47715__SBML_DOT\SBML_DOT__peg_._1261 or 47715__SBML_DOT\SBML_DOT__peg_._2510)